Pathway: Nucleotide metabolism - Desulfuromonas sp. AOP6
KEGG pathway dep01232
Organism: Desulfuromonas sp. AOP6 (Prokaryotes > Bacteria > Thermodesulfobacteriota > Desulfuromonas)
Projected from a reference pathway through KEGG orthologs, so not all of it need apply to this organism.
Class: Pathway map

Guanine ribonucleotide biosynthesis, IMP => GDP,GTP (module M00050, complete in this genome):
1) IMP => Xanthosine 5'-phosphate. IMP + NAD+ + H2O <=> Xanthosine 5'-phosphate + NADH + H+ (R01130, EC 1.1.1.205). Catalysed by IMP dehydrogenase: guaB (AOP6_1940).
2) Xanthosine 5'-phosphate => GMP. ATP + Xanthosine 5'-phosphate + Ammonia <=> AMP + Diphosphate + GMP (R01230, EC 6.3.5.2). Catalysed by GMP synthase (glutamine-hydrolysing): guaA (AOP6_1939). Alternatively: ATP + Xanthosine 5'-phosphate + L-Glutamine + H2O <=> AMP + Diphosphate + GMP + L-Glutamate (R01231, EC 6.3.5.2). Catalysed by GMP synthase (glutamine-hydrolysing): guaA.
3) GMP <=> GDP. ATP + GMP <=> ADP + GDP (R00332, EC 2.7.4.8). Catalysed by guanylate kinase: gmk (AOP6_1856).
4) GDP <=> GTP. ATP + GDP <=> ADP + GTP (R00330, EC 2.7.4.6). Catalysed by nucleoside-diphosphate kinase: ndk (AOP6_1650).

Pyrimidine ribonucleotide biosynthesis, UMP => UDP/UTP,CDP/CTP (module M00052, complete in this genome):
1) UMP <=> UDP. ATP + UMP <=> ADP + UDP (R00158, EC 2.7.4.22). Catalysed by uridylate kinase: pyrH (AOP6_1356).
2) UDP <=> UTP. ATP + UDP <=> ADP + UTP (R00156, EC 2.7.4.6). Catalysed by nucleoside-diphosphate kinase: ndk.
3) UTP => CTP. ATP + UTP + Ammonia <=> ADP + Orthophosphate + CTP (R00571, EC 6.3.4.2). Catalysed by CTP synthase: pyrG (AOP6_1329). Alternatively: ATP + UTP + L-Glutamine + H2O <=> ADP + Orthophosphate + CTP + L-Glutamate (R00573, EC 6.3.4.2). Catalysed by CTP synthase: pyrG.
4) CTP <=> CDP. ATP + CDP <=> ADP + CTP (R00570, EC 2.7.4.6). Catalysed by nucleoside-diphosphate kinase: ndk.

Adenine ribonucleotide biosynthesis, IMP => ADP,ATP (module M00049, complete in this genome):
1) IMP => N6-(1,2-Dicarboxyethyl)-AMP. GTP + IMP + L-Aspartate <=> GDP + Orthophosphate + N6-(1,2-Dicarboxyethyl)-AMP (R01135, EC 6.3.4.4). Catalysed by adenylosuccinate synthase: purA (AOP6_2695).
2) N6-(1,2-Dicarboxyethyl)-AMP => AMP. N6-(1,2-Dicarboxyethyl)-AMP <=> Fumarate + AMP (R01083, EC 4.3.2.2). Catalysed by adenylosuccinate lyase: purB (AOP6_2398).
3) AMP <=> ADP. ATP + AMP <=> 2 ADP (R00127, EC 2.7.4.3). Catalysed by adenylate kinase: adk (AOP6_2231).
4) ADP <=> ATP. ATP + NDP <=> ADP + Nucleoside triphosphate (R00331, EC 2.7.4.6). Catalysed by nucleoside-diphosphate kinase: ndk.

Deoxyribonucleotide biosynthesis, ADP/GDP/CDP/UDP => dATP/dGTP/dCTP/dUTP (module M00053, partly present):
1) ADP => dADP. dADP + Thioredoxin disulfide + H2O <=> Thioredoxin + ADP (R02017, EC 1.17.4.1). Catalysed by ribonucleoside-diphosphate reductase alpha chain: nrdJ (AOP6_1457).
2) dADP <=> dATP. ATP + dADP <=> ADP + dATP (R01137, EC 2.7.4.6). Catalysed by nucleoside-diphosphate kinase: ndk.
3) New starting compound: GDP => dGDP. dGDP + Thioredoxin disulfide + H2O <=> GDP + Thioredoxin (R02019, EC 1.17.4.1). Catalysed by ribonucleoside-diphosphate reductase alpha chain: nrdJ.
4) dGDP <=> dGTP. ATP + dGDP <=> ADP + dGTP (R01857, EC 2.7.4.6). Catalysed by nucleoside-diphosphate kinase: ndk.
5) New starting compound: CDP => dCDP. dCDP + Thioredoxin disulfide + H2O <=> Thioredoxin + CDP (R02024, EC 1.17.4.1). Catalysed by ribonucleoside-diphosphate reductase alpha chain: nrdJ.
6) dCDP <=> dCTP. ATP + dCDP <=> ADP + dCTP (R02326, EC 2.7.4.6). Catalysed by nucleoside-diphosphate kinase: ndk.
7) New starting compound: UDP <=> dUDP. dUDP + Thioredoxin disulfide + H2O <=> Thioredoxin + UDP (R02018, EC 1.17.4.1). Catalysed by ribonucleoside-diphosphate reductase alpha chain: nrdJ.
8) dUDP <=> dUTP. ATP + dUDP <=> ADP + dUTP (R02331, EC 2.7.4.6). Catalysed by nucleoside-diphosphate kinase: ndk.

Pyrimidine deoxyribonucleotide biosynthesis, UDP => dTTP (module M00938, partly present):
1) UDP <=> dUDP. Reaction R02018 (nrdJ), as in step 7 of module M00053.
2) dUDP <=> dUTP. Reaction R02331 (ndk), as in step 8 of module M00053.
3) dUTP => dUMP. dUTP + H2O <=> dUMP + Diphosphate (R02100, EC 3.6.1.23). Catalysed by dUTP diphosphatase: dut (AOP6_1313).
4) dUMP => dTMP. 5,10-Methylenetetrahydrofolate + dUMP + NADPH + H+ <=> Tetrahydrofolate + dTMP + NADP+ (R06613, EC 2.1.1.148). Catalysed by thymidylate synthase (FAD): thyX (AOP6_0380).
5) dTMP => dTDP. ATP + dTMP <=> ADP + dTDP (R02094, EC 2.7.4.9). Catalysed by dTMP kinase: tmk (AOP6_1815).
6) dTDP <=> dTTP. ATP + dTDP <=> ADP + dTTP (R02093, EC 2.7.4.6). Catalysed by nucleoside-diphosphate kinase: ndk.

Adenine ribonucleotide degradation, AMP => Urate (module M00958, partly present):
1) AMP => IMP. Reaction R00181. No gene is listed for this step.
2) IMP => Inosine. IMP + H2O <=> Inosine + Orthophosphate (R01126, EC 3.1.3.5). Catalysed by 5'/3'-nucleotidase: surE (AOP6_1580).
3) From the substrate of step 1: AMP => Adenosine. AMP + H2O <=> Adenosine + Orthophosphate (R00183, EC 3.1.3.5). Catalysed by 5'/3'-nucleotidase: surE.
4) Adenosine => Inosine. Adenosine + H2O <=> Inosine + Ammonia (R01560, EC 3.5.4.4). Catalysed by purine-nucleoside/S-methyl-5'-thioadenosine phosphorylase / adenosine deaminase: AOP6_0423.
5) Inosine <=> Hypoxanthine. Inosine + Orthophosphate <=> Hypoxanthine + alpha-D-Ribose 1-phosphate (R01863, EC 2.4.2.1). Catalysed by purine-nucleoside phosphorylase: deoD (AOP6_1645); purine-nucleoside/S-methyl-5'-thioadenosine phosphorylase / adenosine deaminase: AOP6_0423; purine/pyrimidine-nucleoside phosphorylase: AOP6_0528.
6) Hypoxanthine => Xanthine. Reaction R01768 or R01769. No gene is listed for this step.
7) Xanthine => Urate. Reaction R02103 or R02107. No gene is listed for this step.

Guanine ribonucleotide degradation, GMP => Urate (module M00959, partly present):
1) GMP => Guanosine. GMP + H2O <=> Guanosine + Orthophosphate (R01227, EC 3.1.3.5). Catalysed by 5'/3'-nucleotidase: surE.
2) Guanosine <=> Guanine. Guanosine + Orthophosphate <=> Guanine + alpha-D-Ribose 1-phosphate (R02147, EC 2.4.2.1). Catalysed by purine-nucleoside phosphorylase: deoD; purine-nucleoside/S-methyl-5'-thioadenosine phosphorylase / adenosine deaminase: AOP6_0423; purine/pyrimidine-nucleoside phosphorylase: AOP6_0528.
3) Guanine => Xanthine. Reaction R01676. No gene is listed for this step.
4) Xanthine => Urate. Reaction R02103 or R02107. No gene is listed for this step.

Further reactions:
Adenine <=> AMP. AMP + Diphosphate <=> Adenine + 5-Phospho-alpha-D-ribose 1-diphosphate (R00190, EC 2.4.2.7). Catalysed by adenine phosphoribosyltransferase: apt (AOP6_1575).
Hypoxanthine => IMP. IMP + Diphosphate <=> Hypoxanthine + 5-Phospho-alpha-D-ribose 1-diphosphate (R01132, EC 2.4.2.8). Catalysed by hypoxanthine phosphoribosyltransferase: AOP6_0760.
GMP => IMP. IMP + Ammonia + NADP+ <=> GMP + NADPH + H+ (R01134, EC 1.7.1.7). Catalysed by GMP reductase: guaC (AOP6_0530).
dGTP => Deoxyguanosine. dGTP + H2O <=> Deoxyguanosine + Triphosphate (R01856, EC 3.1.5.1). Catalysed by dGTPase: AOP6_1530, AOP6_2061.
dGMP => Deoxyguanosine. dGMP + H2O <=> Deoxyguanosine + Orthophosphate (R01968, EC 3.1.3.5). Catalysed by 5'/3'-nucleotidase: surE.
Deoxyguanosine <=> Guanine. Deoxyguanosine + Orthophosphate <=> Guanine + 2-Deoxy-D-ribose 1-phosphate (R01969, EC 2.4.2.1). Catalysed by purine-nucleoside phosphorylase: deoD.
Guanine => GMP. GMP + Diphosphate <=> Guanine + 5-Phospho-alpha-D-ribose 1-diphosphate (R01229, EC 2.4.2.22, 2.4.2.8). Catalysed by hypoxanthine phosphoribosyltransferase: AOP6_0760; xanthine phosphoribosyltransferase: xpt (AOP6_2133).
dGMP <=> dGDP. ATP + dGMP <=> ADP + dGDP (R02090, EC 2.7.4.8). Catalysed by guanylate kinase: gmk.
Uracil => UMP. UMP + Diphosphate <=> Uracil + 5-Phospho-alpha-D-ribose 1-diphosphate (R00966, EC 2.4.2.9). Catalysed by uracil phosphoribosyltransferase: upp (AOP6_1821); pyrimidine operon attenuation protein / uracil phosphoribosyltransferase: pyrR (AOP6_1537).
UMP => Uridine. UMP + H2O <=> Uridine + Orthophosphate (R00963, EC 3.1.3.5). Catalysed by 5'/3'-nucleotidase: surE.
Uridine <=> Uracil. Uridine + Orthophosphate <=> Uracil + alpha-D-Ribose 1-phosphate (R01876, EC 2.4.2.2, 2.4.2.3). Catalysed by uridine phosphorylase: udp (AOP6_1055); purine/pyrimidine-nucleoside phosphorylase: AOP6_0528.
CMP => Cytidine. CMP + H2O <=> Cytidine + Orthophosphate (R00511, EC 3.1.3.5). Catalysed by 5'/3'-nucleotidase: surE.
CMP <=> CDP. ATP + CMP <=> ADP + CDP (R00512, EC 2.7.4.25). Catalysed by CMP/dCMP kinase: cmk (AOP6_1421).
Cytidine => Uridine. Cytidine + H2O <=> Uridine + Ammonia (R01878, EC 3.5.4.5). Catalysed by cytidine deaminase: AOP6_1056.
Cytidine <=> Cytosine. Cytidine + Orthophosphate <=> Cytosine + alpha-D-Ribose 1-phosphate (R02296, EC 2.4.2.2). Catalysed by purine/pyrimidine-nucleoside phosphorylase: AOP6_0528.
dCMP => dUMP. dCMP + H2O <=> dUMP + Ammonia (R01663, EC 3.5.4.12). Catalysed by dCMP deaminase: AOP6_1597.
dUMP => dUDP. ATP + dUMP <=> ADP + dUDP (R02098, EC 2.7.4.9). Catalysed by dTMP kinase: tmk.
dUMP => Deoxyuridine. dUMP + H2O <=> Deoxyuridine + Orthophosphate (R02102, EC 3.1.3.5). Catalysed by 5'/3'-nucleotidase: surE.
dCMP => Deoxycytidine. dCMP + H2O <=> Deoxycytidine + Orthophosphate (R01664, EC 3.1.3.5). Catalysed by 5'/3'-nucleotidase: surE.
dCMP <=> dCDP. ATP + dCMP <=> ADP + dCDP (R01665, EC 2.7.4.25). Catalysed by CMP/dCMP kinase: cmk.
Deoxycytidine => Deoxyuridine. Deoxycytidine + H2O <=> Deoxyuridine + Ammonia (R02485, EC 3.5.4.5). Catalysed by cytidine deaminase: AOP6_1056.
dTMP => Thymidine. dTMP + H2O <=> Thymidine + Orthophosphate (R01569, EC 3.1.3.5). Catalysed by 5'/3'-nucleotidase: surE.
Thymidine <=> Thymine. Thymidine + Orthophosphate <=> Thymine + 2-Deoxy-D-ribose 1-phosphate (R01570, EC 2.4.2.2). Catalysed by purine/pyrimidine-nucleoside phosphorylase: AOP6_0528.
dTTP => dTMP. dTTP + H2O <=> dTMP + Diphosphate (R11323, EC 3.6.1.9, 3.6.1.-). Catalysed by nucleoside triphosphate diphosphatase: mazG (AOP6_1608); nucleoside triphosphate pyrophosphatase: AOP6_0479.
Adenosine <=> Adenine. Adenosine + Orthophosphate <=> Adenine + alpha-D-Ribose 1-phosphate (R01561, EC 2.4.2.1). Catalysed by purine-nucleoside phosphorylase: deoD; purine-nucleoside/S-methyl-5'-thioadenosine phosphorylase / adenosine deaminase: AOP6_0423; purine/pyrimidine-nucleoside phosphorylase: AOP6_0528.
Xanthine => Xanthosine 5'-phosphate. Xanthosine 5'-phosphate + Diphosphate <=> Xanthine + 5-Phospho-alpha-D-ribose 1-diphosphate (R02142, EC 2.4.2.22, 2.4.2.8). Catalysed by hypoxanthine phosphoribosyltransferase: AOP6_0760; xanthine phosphoribosyltransferase: xpt.
Xanthosine 5'-phosphate => Xanthosine. Xanthosine 5'-phosphate + H2O <=> Xanthosine + Orthophosphate (R02719, EC 3.1.3.5). Catalysed by 5'/3'-nucleotidase: surE.
Xanthosine <=> Xanthine. Xanthosine + Orthophosphate <=> Xanthine + alpha-D-Ribose 1-phosphate (R02297, EC 2.4.2.1). Catalysed by purine-nucleoside phosphorylase: deoD; purine/pyrimidine-nucleoside phosphorylase: AOP6_0528.
ATP => AMP. ATP + H2O <=> AMP + Diphosphate (R00087, EC 3.6.1.9). Catalysed by nucleoside triphosphate diphosphatase: mazG.
ATP => dATP. ATP + Formate <=> dATP + CO2 + H2O (R11634, EC 1.1.98.6). Catalysed by ribonucleoside-triphosphate reductase (formate): AOP6_2451.
GTP => GMP. GTP + H2O <=> GMP + Diphosphate (R00426, EC 3.6.1.9). Catalysed by nucleoside triphosphate diphosphatase: mazG.
GTP => dGTP. GTP + Formate <=> dGTP + CO2 + H2O (R11633, EC 1.1.98.6). Catalysed by ribonucleoside-triphosphate reductase (formate): AOP6_2451.
UTP => UMP. UTP + H2O <=> UMP + Diphosphate (R00662, EC 3.6.1.9, 3.6.1.-). Catalysed by nucleoside triphosphate diphosphatase: mazG; nucleoside triphosphate pyrophosphatase: AOP6_0479.
UTP => dUTP. UTP + Formate <=> dUTP + CO2 + H2O (R11635, EC 1.1.98.6). Catalysed by ribonucleoside-triphosphate reductase (formate): AOP6_2451.
CTP => CMP. CTP + H2O <=> CMP + Diphosphate (R00515, EC 3.6.1.9, 3.6.1.-). Catalysed by nucleoside triphosphate diphosphatase: mazG; nucleoside triphosphate pyrophosphatase: AOP6_0479.
CTP => dCTP. CTP + Formate <=> dCTP + CO2 + H2O (R11636, EC 1.1.98.6). Catalysed by ribonucleoside-triphosphate reductase (formate): AOP6_2451.
XTP => Xanthosine 5'-phosphate. XTP + H2O <=> Xanthosine 5'-phosphate + Diphosphate (R02720, EC 3.6.1.66). Catalysed by XTP/dITP diphosphohydrolase: AOP6_1676.
dIDP <=> dITP. ATP + dIDP <=> ADP + dITP (R03530, EC 2.7.4.6). Catalysed by nucleoside-diphosphate kinase: ndk.
dITP => 2'-Deoxyinosine 5'-phosphate. dITP + H2O <=> 2'-Deoxyinosine 5'-phosphate + Diphosphate (R03531, EC 3.6.1.66). Catalysed by XTP/dITP diphosphohydrolase: AOP6_1676.
2'-Deoxyinosine 5'-phosphate => Deoxyinosine. 2'-Deoxyinosine 5'-phosphate + H2O <=> Deoxyinosine + Orthophosphate (R12958, EC 3.1.3.5). Catalysed by 5'/3'-nucleotidase: surE.
Deoxyinosine <=> Hypoxanthine. Deoxyinosine + Orthophosphate <=> Hypoxanthine + 2-Deoxy-D-ribose 1-phosphate (R02748, EC 2.4.2.1). Catalysed by purine-nucleoside phosphorylase: deoD.
IDP <=> ITP. ATP + IDP <=> ADP + ITP (R00722, EC 2.7.4.6). Catalysed by nucleoside-diphosphate kinase: ndk.
dAMP <=> dADP. ATP + dAMP <=> ADP + dADP (R01547, EC 2.7.4.3). Catalysed by adenylate kinase: adk.
dAMP => Deoxyadenosine. dAMP + H2O <=> Deoxyadenosine + Orthophosphate (R02088, EC 3.1.3.5). Catalysed by 5'/3'-nucleotidase: surE.
Deoxyadenosine <=> Adenine. Deoxyadenosine + Orthophosphate <=> Adenine + 2-Deoxy-D-ribose 1-phosphate (R02557, EC 2.4.2.1). Catalysed by purine-nucleoside phosphorylase: deoD.

Modules complete in this genome:
Adenine ribonucleotide biosynthesis, IMP => ADP,ATP (M00049)
Guanine ribonucleotide biosynthesis, IMP => GDP,GTP (M00050)
Pyrimidine ribonucleotide biosynthesis, UMP => UDP/UTP,CDP/CTP (M00052)
